One subsystem of BY (cumbof/muODE), a genome-scale metabolic model of an organism or community that the file does not name: 9 reactions and 5 genes.

- ATP + Nicotinamide ribonucleotide <=> PPi + NAD in the cytosol. ATP:nicotinamide-nucleotide adenylyltransferase (EC 2.7.7.18), encoded by CM170637_1_4832. KEGG R00137; MetaNetX MNXR95841.
- H2O + O2 + L-Aspartate => H2O2 + NH3 + Oxaloacetate in the cytosol. L-Aspartic acid:oxygen oxidoreductase (deaminating) (EC 1.4.3.16), encoded by CM170637_1_1173. KEGG R00357; MetaNetX MNXR96088.
- O2 + L-Aspartate => H+ + H2O2 + Iminoaspartate in the cytosol. L-aspartate:oxygen oxidoreductase (EC 1.4.3.16), encoded by CM170637_1_1173. KEGG R00481; MetaNetX MNXR96094.
- Iminoaspartate + Glycerone-phosphate => 2 H2O + Phosphate + Quinolinate in the cytosol. glycerone phosphate:iminosuccinate alkyltransferase (cyclizing) (EC 2.5.1.72), encoded by CM170637_1_1133. KEGG R04292; MetaNetX MNXR103400.
- H+ + PRPP + Quinolinate => PPi + CO2 + Nicotinate ribonucleotide in the cytosol. Nicotinate-nucleotide:pyrophosphate phosphoribosyltransferase (carboxylating) (EC 2.4.2.19), encoded by CM170637_1_3379. KEGG R03348; MetaNetX MNXR101980.
- ATP + Nicotinate ribonucleotide <=> PPi + Deamido-NAD in the cytosol. ATP:nicotinamide-nucleotide adenylyltransferase (EC 2.7.7.18), encoded by CM170637_1_4832. KEGG R03005; MetaNetX MNXR101978.
- ATP + NH3 + Deamido-NAD => PPi + 2 H+ + NAD + AMP in the cytosol. deamido-NAD+:ammonia ligase (AMP-forming) (EC 6.3.5.1), encoded by CM170637_1_4357. KEGG R00189; MetaNetX MNXR101897.
- H2O + ATP + L-Glutamine + Deamido-NAD => PPi + 2 H+ + NAD + AMP + L-Glutamate in the cytosol. Deamido-NAD+:L-glutamine amido-ligase (AMP-forming) (EC 6.3.5.1), encoded by CM170637_1_4357. KEGG R00257; MetaNetX MNXR97678.
- L-Aspartate + Fumarate => H+ + Succinate + Iminoaspartate in the cytosol. L-aspartate : fumarate oxidoreductase (deaminating) (EC 1.4.3.16), encoded by CM170637_1_1173.

Genes: CM170637_1_4832, CM170637_1_4357, CM170637_1_1173, CM170637_1_3379, CM170637_1_1133

Subsystem: NAD de novo biosynthesis I (from aspartate)